A KEGG organism pathway
Organism: Achromobacter sp. AONIH1 (Prokaryotes > Bacteria > Betaproteobacteria > Achromobacter)
Projected from a reference pathway through KEGG orthologs, so not all of it need apply to this organism.

Reactions:
4,5-Dihydroxyphthalate => 3,4-Dihydroxybenzoate. 4,5-Dihydroxyphthalate <=> 3,4-Dihydroxybenzoate + CO2 (R01635, EC 4.1.1.55). Catalysed by 4,5-dihydroxyphthalate decarboxylase: C2U31_19610, C2U31_25990.
4-Hydroxyphthalate => 3-Hydroxybenzoate. 4-Hydroxyphthalate <=> 3-Hydroxybenzoate + CO2 (R05375, EC 4.1.1.55). Catalysed by 4,5-dihydroxyphthalate decarboxylase: C2U31_19610, C2U31_25990.
Fluorene => Fluoren-9-ol. Fluorene + Oxygen + NADH + H+ <=> Fluoren-9-ol + NAD+ + H2O (R05422, EC 1.14.12.12, 1.14.12.-). Catalysed by naphthalene 1,2-dioxygenase ferredoxin component: C2U31_09365.
Fluorene => (+)-(3S,4R)-cis-3,4-Dihydroxy-3,4-dihydrofluorene. Fluorene + Oxygen + NADH + H+ <=> (+)-(3S,4R)-cis-3,4-Dihydroxy-3,4-dihydrofluorene + NAD+ (R05423, EC 1.14.12.12). Catalysed by naphthalene 1,2-dioxygenase ferredoxin component: C2U31_09365.
Anthracene => Anthracene-cis-1,2-dihydrodiol. Anthracene + Oxygen + NADH + H+ <=> Anthracene-cis-1,2-dihydrodiol + NAD+ (R07704, EC 1.14.12.12). Catalysed by naphthalene 1,2-dioxygenase ferredoxin component: C2U31_09365.
Benzo[a]pyrene => Benzo[a]pyrene-cis-9,10-dihydrodiol. Benzo[a]pyrene + Oxygen + NADH + H+ <=> Benzo[a]pyrene-cis-9,10-dihydrodiol + NAD+ (R09159, EC 1.14.12.12). Catalysed by naphthalene 1,2-dioxygenase ferredoxin component: C2U31_09365.

This pathway is Polycyclic aromatic hydrocarbon degradation - Achromobacter sp. AONIH1.
KEGG pathway achr00624
Class: Metabolism > Xenobiotics biodegradation and metabolism
